Purine and Pyrimidine Biosynthesis in an organism or community that the file does not name
Subsystem of 428_or_mb1_mdr_rdr_dp_mb2_lib_bz_fix (JorgeAEP/JorgeEspejel_MasterThesis), a genome-scale metabolic model of an organism or community that the file does not name. It holds 28 reactions and 32 genes.
The model file names no subsystems; reactions are grouped by the subsystem or pathway that their identifiers have in BiGG, VMH, KEGG or MetaCyc, so a group may be only a fragment of its pathway.

reaction | equation | compartment | EC | gene rule | PMID
AIRC3: Phosphoribosylaminoimidazole carboxylase (mutase rxn) | 5-amino-1-(5-phospho-D-ribosyl)imidazole-4-carboxylate <=> 5-phosphoribosyl-5-carboxyaminoimidazole | cytosol | 5.4.99.18 | IHNGAE_00029 | -
ASPCT: Aspartate carbamoyltransferase | L-Aspartate + Carbamoyl phosphate => N-Carbamoyl-L-aspartate + H+ + Phosphate | cytosol | 2.1.3.2 | IHNGAE_04461 and IHNGAE_04462 | -
DHORTS: Dihydroorotase | (S)-Dihydroorotate + H2O <=> N-Carbamoyl-L-aspartate + H+ | cytosol | 3.5.2.3 | IHNGAE_00650 or IHNGAE_01283 | -
CTPS2: CTP synthase (glutamine) | ATP + L-Glutamine + H2O + UTP => ADP + CTP + L-Glutamate + 2 H+ + Phosphate | cytosol | 6.3.4.2 | IHNGAE_03883 | -
DHORD2: Dihydoorotic acid dehydrogenase (quinone8) | (S)-Dihydroorotate + Ubiquinone-8 => Orotate + Ubiquinol-8 | cytosol | - | IHNGAE_02924 | -
ORPT: Orotate phosphoribosyltransferase | Orotate + 5-Phospho-alpha-D-ribose 1-diphosphate => Orotidine 5'-phosphate + Diphosphate | cytosol | 2.4.2.10 | IHNGAE_00747 | -
OMPDC: Orotidine-5'-phosphate decarboxylase | H+ + Orotidine 5'-phosphate => CO2 + UMP | cytosol | 4.1.1.23 | IHNGAE_00238 | -
DHORD5: Dihydroorotic acid (menaquinone-8) | (S)-Dihydroorotate + Menaquinone 8 => Menaquinol 8 + Orotate | cytosol | - | IHNGAE_02924 | -
GLUPRT: Glutamine phosphoribosyldiphosphate amidotransferase | L-Glutamine + H2O + 5-Phospho-alpha-D-ribose 1-diphosphate => L-Glutamate + Diphosphate + 5-Phospho-beta-D-ribosylamine | cytosol | 2.4.2.14 | IHNGAE_02595 | -
PRAGSr: Phosphoribosylglycinamide synthase | ATP + Glycine + 5-Phospho-beta-D-ribosylamine <=> ADP + N1-(5-Phospho-D-ribosyl)glycinamide + H+ + Phosphate | cytosol | 6.3.4.13 | IHNGAE_03180 | -
GARFT: Phosphoribosylglycinamide formyltransferase | 10-Formyltetrahydrofolate + N1-(5-Phospho-D-ribosyl)glycinamide <=> N2-Formyl-N1-(5-phospho-D-ribosyl)glycinamide + H+ + 5,6,7,8-Tetrahydrofolate | cytosol | 2.1.2.2 | IHNGAE_01100 or IHNGAE_04204 | -
PRFGS: Phosphoribosylformylglycinamidine synthase | ATP + N2-Formyl-N1-(5-phospho-D-ribosyl)glycinamide + L-Glutamine + H2O => ADP + 2-(Formamido)-N1-(5-phospho-D-ribosyl)acetamidine + L-Glutamate + 2 H+ + Phosphate | cytosol | 6.3.5.3 | IHNGAE_03509 | -
PRAIS: Phosphoribosylaminoimidazole synthase | ATP + 2-(Formamido)-N1-(5-phospho-D-ribosyl)acetamidine => ADP + 5-amino-1-(5-phospho-D-ribosyl)imidazole + H+ + Phosphate | cytosol | 6.3.3.1 | IHNGAE_01769 | -
AIRC2: Phosphoribosylaminoimidazole carboxylase | 5-amino-1-(5-phospho-D-ribosyl)imidazole + ATP + Bicarbonate => 5-phosphoribosyl-5-carboxyaminoimidazole + ADP + H+ + Phosphate | cytosol | 6.3.4.18 | IHNGAE_00030 | -
AICART: Phosphoribosylaminoimidazolecarboxamide formyltransferase | 10-Formyltetrahydrofolate + 5-Amino-1-(5-Phospho-D-ribosyl)imidazole-4-carboxamide <=> 5-Formamido-1-(5-phospho-D-ribosyl)imidazole-4-carboxamide + 5,6,7,8-Tetrahydrofolate | cytosol | 2.1.2.3 | IHNGAE_04476 | -
IMPC: IMP cyclohydrolase | H2O + IMP <=> 5-Formamido-1-(5-phospho-D-ribosyl)imidazole-4-carboxamide | cytosol | 2.1.2.3, 3.5.4.10 | IHNGAE_04476 | -
GART: GAR transformylase-T | ATP + Formate + N1-(5-Phospho-D-ribosyl)glycinamide => ADP + N2-Formyl-N1-(5-phospho-D-ribosyl)glycinamide + H+ + Phosphate | cytosol | 2.1.2.- | IHNGAE_01100 | -
PRASCSi: Phosphoribosylaminoimidazolesuccinocarboxamide synthase | 5-amino-1-(5-phospho-D-ribosyl)imidazole-4-carboxylate + L-Aspartate + ATP => (S)-2-[5-Amino-1-(5-phospho-D-ribosyl)imidazole-4-carboxamido]succinate + ADP + H+ + Phosphate | cytosol | 6.3.2.6 | IHNGAE_00027 | -
ADSL2r: Adenylosuccinate lyase | (S)-2-[5-Amino-1-(5-phospho-D-ribosyl)imidazole-4-carboxamido]succinate <=> 5-Amino-1-(5-Phospho-D-ribosyl)imidazole-4-carboxamide + Fumarate | cytosol | 4.3.2.2 | IHNGAE_00189 | -
ADSL1r: Adenylsuccinate lyase | N6-(1,2-Dicarboxyethyl)-AMP <=> AMP + Fumarate | cytosol | 4.3.2.2 | IHNGAE_00189 | -
DHORDfum: Fumarate dependent DHORD | (S)-Dihydroorotate + Fumarate => Orotate + Succinate | cytosol | 1.3.98.1 | IHNGAE_02924 | -
YUMPS: YUMP synthetase | Alpha-D-Ribose 5-phosphate + Uracil <=> H2O + Pseudouridine 5 phosphate | cytosol | - | IHNGAE_02488 or (IHNGAE_03707 and IHNGAE_03730 and IHNGAE_03732) | -
ADSS: Adenylosuccinate synthase | L-Aspartate + GTP + IMP => N6-(1,2-Dicarboxyethyl)-AMP + GDP + 2 H+ + Phosphate | cytosol | 6.3.4.4 | IHNGAE_00883 or IHNGAE_03714 | -
GK2: Guanylate kinase  GMPdATP | DATP + GMP <=> DADP + GDP | cytosol | 2.7.4.8 | IHNGAE_01615 | -
GMPR: GMP reductase | GMP + 2 H+ + NADPH => IMP + NADP+ + Ammonium | cytosol | 1.7.1.7 | IHNGAE_04156 | -
IMPD: IMP dehydrogenase | H2O + IMP + NAD+ => H+ + NADH + Xanthosine 5'-phosphate | cytosol | 1.1.1.205 | IHNGAE_01961 or IHNGAE_02499 or IHNGAE_02886 | -
GMPS: GMP synthase | ATP + Ammonium + Xanthosine 5'-phosphate => AMP + GMP + 2 H+ + Diphosphate | cytosol | 6.3.5.2 | IHNGAE_02502 | -
GMPS2: GMP synthase | ATP + L-Glutamine + H2O + Xanthosine 5'-phosphate => AMP + L-Glutamate + GMP + 2 H+ + Diphosphate | cytosol | 6.3.5.2 | IHNGAE_00927 or IHNGAE_02502 | -

Genes: IHNGAE_00189, IHNGAE_00883, IHNGAE_03714, IHNGAE_04476, IHNGAE_00030, IHNGAE_00029, IHNGAE_04461, IHNGAE_04462, IHNGAE_03883, IHNGAE_02924, IHNGAE_00650, IHNGAE_01283, IHNGAE_01100, IHNGAE_04204, IHNGAE_01615, IHNGAE_02595, IHNGAE_04156, IHNGAE_02502, IHNGAE_00927, IHNGAE_01961, IHNGAE_02499, IHNGAE_02886, IHNGAE_00238, IHNGAE_00747, IHNGAE_03180, IHNGAE_01769, IHNGAE_00027, IHNGAE_03509, IHNGAE_02488, IHNGAE_03707, IHNGAE_03730, IHNGAE_03732